Organism: Mus musculus
Category: Metabolite Pathway / Metabolic

## Description
A triglyceride (TG, triacylglycerol, TAG, or triacylglyceride) is an ester derived from glycerol and three fatty acids. Triglycerides are the main constituents of body fat in humans and other animals, as well as vegetable fat. They are also present in the blood to enable the bidirectional transference of adipose fat and blood glucose from the liver, and are a major component of human skin oils (Wikipedia). De novo biosynthesis of triglycerides is also known as the phosphatidic acid pathway, and it is mainly associated with the liver and adipose tissue. All membrane-localized enzymes are coloured dark green in the image. First, dihydroxyacetone phosphate (or glycerone phosphate) from glycolysis is used by the cytosolic enzyme glycerol-3-phosphate dehydrogenase [NAD(+)] to synthesize sn-glycerol 3-phosphate. Second, the mitochondrial outer membrane enzyme glycerol-3-phosphate acyltransferase esterifies an acyl-group to the sn-1 position of sn-glycerol 3-phosphate to form 1-acyl-sn-glycerol 3-phosphate (lysophosphatidic acid or LPA). The next three steps are localized to the endoplasmic reticulum membrane. The enzyme 1-acyl-sn-glycerol-3-phosphate acyltransferase converts LPA into phosphatidic acid (1,2-diacyl-sn-glycerol 3-phosphate) by esterifying an acyl-group to the sn-2 position of the glycerol backbone. Next, magnesium-dependent phosphatidate phosphatase catalyzes the conversion of phosphatidic acid into diacylglycerol. Last, the enzyme diacylglycerol O-acyltransferase synthesizes triacylglycerol from diacylglycerol and a fatty acyl-CoA.

## Proteins
Diacylglycerol O-acyltransferase 1 (Dgat1, Q9Z2A7); Glycerol-3-phosphate acyltransferase 1, mitochondrial (Gpam, Q61586); Phosphatidate phosphatase LPIN1 (Lpin1, Q91ZP3); 1-acyl-sn-glycerol-3-phosphate acyltransferase beta (Agpat2, Q8K3K7); Glycerol-3-phosphate dehydrogenase [NAD(+)], cytoplasmic (Gpd1, P13707)

## Metabolites
Coenzyme A; DG(18:2(9Z,12Z)/18:3(9Z,12Z,15Z)/0:0); Dihydroxyacetone phosphate; Glycerol 3-phosphate; Hydrogen Ion; LPA(18:2(9Z,12Z)/0:0); Linoleoyl-CoA; NAD; NADH; PA(18:2(9Z,12Z)/18:3(9Z,12Z,15Z)); Phosphate; TG(18:2(9Z,12Z)/18:3(9Z,12Z,15Z)/24:0); Tetracosanoyl-CoA; Water; alpha-Linolenoyl-CoA

## Reactions and transport
1. NADH + Dihydroxyacetone phosphate + Hydrogen Ion => NAD + Glycerol 3-phosphate; enzyme: Glycerol-3-phosphate dehydrogenase [NAD(+)], cytoplasmic (Gpd1)
2. Linoleoyl-CoA + Glycerol 3-phosphate => Coenzyme A + LPA(18:2(9Z,12Z)/0:0); enzyme: Glycerol-3-phosphate acyltransferase 1, mitochondrial (Gpam)
3. Transport: LPA(18:2(9Z,12Z)/0:0) [Mitochondrial Outer Membrane] => LPA(18:2(9Z,12Z)/0:0) [Endoplasmic Reticulum Membrane]
4. alpha-Linolenoyl-CoA + LPA(18:2(9Z,12Z)/0:0) => Coenzyme A + PA(18:2(9Z,12Z)/18:3(9Z,12Z,15Z)); enzyme: 1-acyl-sn-glycerol-3-phosphate acyltransferase beta (Agpat2)
5. PA(18:2(9Z,12Z)/18:3(9Z,12Z,15Z)) + Water => DG(18:2(9Z,12Z)/18:3(9Z,12Z,15Z)/0:0) + Phosphate; enzyme: Phosphatidate phosphatase LPIN1 (Lpin1)
6. Tetracosanoyl-CoA + DG(18:2(9Z,12Z)/18:3(9Z,12Z,15Z)/0:0) => Coenzyme A + TG(18:2(9Z,12Z)/18:3(9Z,12Z,15Z)/24:0); enzyme: Diacylglycerol O-acyltransferase 1 (Dgat1)

## Linked pathways
Glycolysis via Dihydroxyacetone phosphate

## References
PMID 8944226, PMID 3027100, PMID 3755721, PMID 3015943, PMID 11792863, PMID 11138012, PMID 16141072

Pathway: De Novo Triacylglycerol Biosynthesis TG(18:2(9Z,12Z)/18:3(9Z,12Z,15Z)/24:0) (SMP0066684, PW067694)